One subsystem of Path2Models BMID000000141636, a genome-scale metabolic model of Streptococcus pneumoniae (strain CGSP14): 67 reactions and 74 genes.
The model assigns no subsystems; reactions are grouped by the KEGG pathway of their KEGG reaction, so a group may be only a fragment of its pathway. Arrows are two-way because the pipeline did not curate directions.

1. ATP:UMP phosphotransferase, EC 2.7.4.14, 2.7.4.22, 2.7.4.25, 2.7.4.4
   UDP + ADP ⇌ ATP + UMP(2-)  (intracellular)
   Genes: SPCG_0918 or SPCG_1583 or MetaCyc_GI38_927_MONOMER or MetaCyc_GI38_1592_MONOMER or MetaCyc_GI38_1596_MONOMER

2. UMP:diphosphate phospho-alpha-D-ribosyltransferase, EC 2.4.2.9
   uracil + 5-phosphoribosyl diphosphate ⇌ diphosphate(3-) + UMP(2-)  (intracellular)
   Genes: SPCG_0695 or SPCG_1242 or MetaCyc_GI38_701_MONOMER or MetaCyc_GI38_1253_MONOMER

3. Orotidine-5'-phosphate:diphosphate phospho-alpha-D-ribosyl-transferase, EC 2.4.2.10
   orotate + 5-phosphoribosyl diphosphate ⇌ diphosphate(3-) + orotidine 5'-phosphate(3-)  (intracellular)
   Genes: SPCG_0654 or MetaCyc_GI38_660_MONOMER

4. orotidine-5'-phosphate carboxy-lyase (UMP-forming), EC 4.1.1.23
   H(+) + orotidine 5'-phosphate(3-) ⇌ CO(2) + UMP(2-)  (intracellular)
   Genes: SPCG_0653 or MetaCyc_GI38_659_MONOMER

5. ATP:uridine 5'-phosphotransferase, EC 2.7.1.48
   H(+) + ADP + UMP(2-) ⇌ uridine + ATP  (intracellular)
   Genes: SPCG_1092 or MetaCyc_GI38_1103_MONOMER

6. UTP:uridine 5'-phosphotransferase, EC 2.7.1.48
   2 H(+) + UDP + UMP(2-) ⇌ UTP (3-) + uridine  (intracellular)
   Genes: SPCG_1092

7. GTP:uridine 5'-phosphotransferase, EC 2.7.1.48
   H(+) + uridine + GTP ⇌ H(+) + GDP(2-) + UMP(2-)  (intracellular)
   Genes: SPCG_1092 or MetaCyc_GI38_1103_MONOMER

8. GTP:cytidine 5'-phosphotransferase, EC 2.7.1.-, 2.7.1.48
   H(+) + cytidine + GTP ⇌ H(+) + GDP(2-) + CMP  (intracellular)
   Genes: SPCG_1092

9. ITP:uridine 5'-phosphotransferase, EC 2.7.1.48
   2 H(+) + UMP(2-) + IDP ⇌ uridine + ITP(3-)  (intracellular)
   Genes: SPCG_1092

10. ITP:cytidine 5'-phosphotransferase, EC 2.7.1.48
   2 H(+) + CMP + IDP ⇌ cytidine + ITP(3-)  (intracellular)
   Genes: SPCG_1092

11. ATP:cytidine 5'-phosphotransferase, EC 2.7.1.-, 2.7.1.48, 2.7.1.76
   H(+) + CMP + ADP ⇌ ATP + cytidine  (intracellular)
   Genes: SPCG_1092

12. UTP:cytidine 5'-phosphotransferase, EC 2.7.1.48
   2 H(+) + UDP + CMP ⇌ UTP (3-) + cytidine  (intracellular)
   Genes: SPCG_1092

13. dATP:cytidine 5'-phosphotransferase, EC 2.7.1.48
   H(+) + CMP + dADP ⇌ dATP + cytidine  (intracellular)
   Genes: SPCG_1092

14. dGTP:cytidine 5'-phosphotransferase, EC 2.7.1.48
   2 H(+) + CMP + dGDP ⇌ cytidine + dGTP(3-)  (intracellular)
   Genes: SPCG_1092

15. dTTP:cytidine 5'-phosphotransferase, EC 2.7.1.48
   2 H(+) + dTDP + CMP ⇌ cytidine + dTTP(3-)  (intracellular)
   Genes: SPCG_1092

16. dCTP:cytidine 5'-phosphotransferase, EC 2.7.1.48
   2 H(+) + CMP + dCDP ⇌ cytidine + dCTP(3-)  (intracellular)
   Genes: SPCG_1092

17. dUTP:cytidine 5'-phosphotransferase, EC 2.7.1.48
   2 H(+) + CMP + dUDP ⇌ cytidine + dUTP(3-)  (intracellular)
   Genes: SPCG_1092

18. Cytidine aminohydrolase, EC 3.5.4.5
   H(+) + H2O + cytidine ⇌ NH4(+) + uridine  (intracellular)
   Genes: SPCG_0786 or MetaCyc_GI38_26_MONOMER or MetaCyc_GI38_792_MONOMER or MetaCyc_GI38_2102_MONOMER

19. UTP:ammonia ligase (ADP-forming), EC 6.3.4.2
   2 H(+) + CTP(3-) + ADP + phosphate ⇌ UTP (3-) + NH4(+) + ATP  (intracellular)
   Genes: SPCG_0473

20. dCMP aminohydrolase, EC 3.5.4.12, 3.5.4.14
   H(+) + H2O + dCMP(2-) ⇌ NH4(+) + dUMP  (intracellular)
   Genes: SPCG_0694 or MetaCyc_GI38_26_MONOMER or MetaCyc_GI38_2102_MONOMER

21. dUTP nucleotidohydrolase, EC 3.6.1.19, 3.6.1.23
   H2O + dUTP(3-) ⇌ H(+) + diphosphate(3-) + dUMP  (intracellular)
   Genes: SPCG_0021 or SPCG_1853 or MetaCyc_GI38_27_MONOMER

22. ATP:dUMP phosphotransferase, EC 2.7.4.14, 2.7.4.22, 2.7.4.25, 2.7.4.4, 2.7.4.9, 2.7.4.-
   dUDP + ADP ⇌ dUMP + ATP  (intracellular)
   Genes: SPCG_0909

23. ATP:deoxyuridine 5'-phosphotransferase, EC 2.7.1.21, 2.7.1.76
   H(+) + dUMP + ADP ⇌ ATP + 2'-deoxyuridine  (intracellular)
   Genes: SPCG_0997 or MetaCyc_GI38_1007_MONOMER

24. Deoxycytidine aminohydrolase, EC 3.5.4.14, 3.5.4.5
   H(+) + H2O + 2'-deoxycytidine ⇌ NH4(+) + 2'-deoxyuridine  (intracellular)
   Genes: SPCG_0786 or MetaCyc_GI38_700_MONOMER

25. deoxyuridine:orthophosphate 2-deoxy-D-ribosyltransferase, EC 2.4.2.1, 2.4.2.2, 2.4.2.23, 2.4.2.4
   2'-deoxyuridine + phosphate ⇌ uracil + 2-deoxy-alpha-D-ribose 1-phosphate(2-)  (intracellular)
   Genes: SPCG_0774 or SPCG_0778 or MetaCyc_GI38_790_MONOMER

26. thymidine:phosphate deoxy-alpha-D-ribosyltransferase, EC 2.4.2.2, 2.4.2.4
   thymidine + phosphate ⇌ thymine + 2-deoxy-alpha-D-ribose 1-phosphate(2-)  (intracellular)
   Genes: MetaCyc_GI38_790_MONOMER

27. Uridine:phosphate alpha-D-ribosyltransferase, EC 2.4.2.2, 2.4.2.3
   uridine + phosphate ⇌ uracil + alpha-D-ribose 1-phosphate(2-)  (intracellular)
   Genes: MetaCyc_GI38_790_MONOMER

28. Cytidine:orthophosphate alpha-D-ribosyltransferase, EC 2.4.2.2
   cytidine + phosphate ⇌ alpha-D-ribose 1-phosphate(2-) + cytosine  (intracellular)
   Genes: SPCG_0784

29. Cytidine ribohydrolase, EC 3.2.2.1, 3.2.2.3, 3.2.2.8
   H2O + cytidine ⇌ beta-D-ribose + cytosine  (intracellular)
   Genes: SPCG_0784

30. Cytosine aminohydrolase, EC 3.5.4.1
   H(+) + H2O + cytosine ⇌ NH4(+) + uracil  (intracellular)

31. dCTP aminohydrolase, EC 3.5.4.13, 3.5.4.14
   H(+) + H2O + dCTP(3-) ⇌ NH4(+) + dUTP(3-)  (intracellular)
   Genes: MetaCyc_GI38_700_MONOMER

32. dUTP:uridine 5'-phosphotransferase, EC 2.7.1.48
   2 H(+) + dUDP + UMP(2-) ⇌ uridine + dUTP(3-)  (intracellular)
   Genes: SPCG_1092

33. 2'-Deoxyuridine 5'-triphosphate:oxydized-thioredoxin 2'-oxidoreductase, EC 1.17.4.2
   thioredoxin disulfide + H2O + dUTP(3-) ⇌ UTP (3-) + thioredoxin  (intracellular)
   Genes: SPCG_0212 or SPCG_0728

34. 2'-Deoxyuridine 5'-diphosphate:oxidized-thioredoxin 2'-oxidoreductase, EC 1.17.4.1
   thioredoxin + UDP ⇌ thioredoxin disulfide + H2O + dUDP  (intracellular)
   Genes: SPCG_1117 or SPCG_1118

35. ATP:dUDP phosphotransferase, EC 2.7.4.6
   H(+) + ATP + dUDP ⇌ dUTP(3-) + ADP  (intracellular)
   Genes: SPCG_1923 or MetaCyc_GI38_1960_MONOMER

36. NADPH:oxidized-thioredoxin oxidoreductase, EC 1.6.4.5, 1.8.1.9
   H(+) + thioredoxin disulfide + NADPH ⇌ thioredoxin + NADP(+)  (intracellular)
   Genes: SPCG_1445 or SPCG_1548 or MetaCyc_GI38_1457_MONOMER

37. 2'-Deoxyuridine 5'-triphosphate:oxydized-thioredoxin 2'-oxidoreductase, EC 1.17.4.2
   thioredoxin + CTP(3-) ⇌ thioredoxin disulfide + H2O + dCTP(3-)  (intracellular)
   Genes: SPCG_0212 or SPCG_0728

38. dCTP:uridine 5'-phosphotransferase, EC 2.7.1.48
   2 H(+) + dCDP + UMP(2-) ⇌ uridine + dCTP(3-)  (intracellular)
   Genes: SPCG_1092

39. ATP:dCDP phosphotransferase, EC 2.7.4.6
   H(+) + ATP + dCDP ⇌ dCTP(3-) + ADP  (intracellular)
   Genes: SPCG_1923 or MetaCyc_GI38_1960_MONOMER

40. Deoxycytidine triphosphate:DNA deoxynucleotidyltransferase (DNA-directed), EC 2.7.7.7
   diphosphate(3-) + DNA ⇌ dCTP(3-) + DNA  (intracellular)
   Genes: SPCG_0002 or SPCG_0032 or SPCG_0285 or SPCG_0714 or SPCG_0810 or SPCG_0871 or SPCG_0910 or SPCG_0967

41. deoxythymidine triphosphate:DNA deoxynucleotidyltransferase (DNA-directed), EC 2.7.7.7
   diphosphate(3-) + DNA ⇌ dTTP(3-) + DNA  (intracellular)
   Genes: SPCG_0002 or SPCG_0032 or SPCG_0285 or SPCG_0714 or SPCG_0810 or SPCG_0871 or SPCG_0910 or SPCG_0967

42. dTTP:uridine 5'-phosphotransferase, EC 2.7.1.48
   2 H(+) + dTDP + UMP(2-) ⇌ uridine + dTTP(3-)  (intracellular)
   Genes: SPCG_1092

43. ATP:dTDP phosphotransferase, EC 2.7.4.6
   H(+) + dTDP + ATP ⇌ dTTP(3-) + ADP  (intracellular)
   Genes: SPCG_1923

44. dATP:uridine 5'-phosphotransferase, EC 2.7.1.48
   H(+) + dADP + UMP(2-) ⇌ dATP + uridine  (intracellular)
   Genes: SPCG_1092

45. dGTP:uridine 5'-phosphotransferase, EC 2.7.1.48
   2 H(+) + dGDP + UMP(2-) ⇌ uridine + dGTP(3-)  (intracellular)
   Genes: SPCG_1092

46. 2'-Deoxycytidine diphosphate:oxidized-thioredoxin 2'-oxidoreductase, EC 1.17.4.1
   thioredoxin + CDP ⇌ thioredoxin disulfide + H2O + dCDP  (intracellular)
   Genes: SPCG_1117 or SPCG_1118 or MetaCyc_GI38_1128_MONOMER or MetaCyc_GI38_1129_MONOMER

47. ATP:dCMP phosphotransferase, EC 2.7.4.14, 2.7.4.25, 2.7.4.-
   dCDP + ADP ⇌ dCMP(2-) + ATP  (intracellular)
   Genes: SPCG_1583 or MetaCyc_GI38_1592_MONOMER or MetaCyc_GI38_1596_MONOMER

48. dCDP nucleotidohydrolase, EC 3.6.1.12, 3.6.1.15, 3.6.1.19, 3.6.1.6, 3.6.1.9
   H2O + dCDP ⇌ H(+) + dCMP(2-) + phosphate  (intracellular)
   Genes: SPCG_1583

49. UTP:RNA uridylyltransferase, EC 2.7.7.48, 2.7.7.52, 2.7.7.6
   diphosphate(3-) + A 3'-phosphopolynucleotide ⇌ UTP (3-) + A 3'-phosphopolynucleotide  (intracellular)
   Genes: SPCG_0243 or SPCG_0472 or SPCG_1711 or SPCG_1924 or SPCG_1925 or SPCG_1926

50. polyribonucleotide:phosphate uridylyltransferase, EC 2.7.7.8
   UDP + A 3'-phosphopolynucleotide ⇌ A 3'-phosphopolynucleotide + phosphate  (intracellular)
   Genes: SPCG_0553

51. CTP:RNA cytidylyltransferase (DNA-directed), EC 2.7.7.48, 2.7.7.6
   A 3'-phosphopolynucleotide + CTP(3-) ⇌ diphosphate(3-) + A 3'-phosphopolynucleotide  (intracellular)
   Genes: SPCG_0243 or SPCG_0472 or SPCG_1711 or SPCG_1924 or SPCG_1925 or SPCG_1926

52. polyribonucleotide:phosphate cytidylyltransferase, EC 2.7.7.8
   CDP + A 3'-phosphopolynucleotide ⇌ A 3'-phosphopolynucleotide + phosphate  (intracellular)
   Genes: SPCG_0553

53. Uridine triphosphate pyrophosphohydrolase, EC 3.1.3.31, 3.1.4.1, 3.6.1.19, 3.6.1.23, 3.6.1.8, 3.6.1.9
   H(+) + diphosphate(3-) + UMP(2-) ⇌ UTP (3-) + H2O  (intracellular)
   Genes: SPCG_1853

54. ATP:UDP phosphotransferase, EC 2.7.4.6
   H(+) + UDP + ATP ⇌ UTP (3-) + ADP  (intracellular)
   Genes: SPCG_1923 or MetaCyc_GI38_1960_MONOMER

55. UTP:L-glutamine amido-ligase (ADP-forming), EC 6.3.4.2
   2 H(+) + CTP(3-) + ADP + L-glutamate + phosphate ⇌ UTP (3-) + H2O + ATP + L-glutamine zwitterion  (intracellular)
   Genes: SPCG_0473 or MetaCyc_GI38_479_MONOMER

56. hydrogen-carbonate:L-glutamine amido-ligase (ADP-forming, carbamate-phosphorylating), EC 6.3.5.5
   H2O + 2 ATP + L-glutamine zwitterion + bicarbonate ⇌ 2 H(+) + carbamoyl phosphate(2-) + 2 ADP + L-glutamate + phosphate  (intracellular)
   Genes: SPCG_1239 or SPCG_1240 or MetaCyc_GI38_1250_MONOMER or MetaCyc_GI38_1251_MONOMER

57. carbamoyl-phosphate:L-aspartate carbamoyltransferase, EC 2.1.3.2
   H(+) + N-carbamoyl-L-aspartate(2-) + phosphate ⇌ carbamoyl phosphate(2-) + L-aspartate(1-)  (intracellular)
   Genes: SPCG_1241 or MetaCyc_GI38_1252_MONOMER

58. 5,10-Methylenetetrahydrofolate:dUMP C-methyltransferase, EC 2.1.1.45
   (6R)-5,10-methylenetetrahydrofolate + dUMP ⇌ dTMP + dihydrofolate(2-)  (intracellular)
   Genes: SPCG_0625 or MetaCyc_GI38_631_MONOMER

59. ATP:dTMP phosphotransferase, EC 2.7.4.12, 2.7.4.9
   dTDP + ADP ⇌ dTMP + ATP  (intracellular)
   Genes: SPCG_0909 or MetaCyc_GI38_918_MONOMER

60. ATP:thymidine 5'-phosphotransferase, EC 2.7.1.21
   H(+) + dTMP + ADP ⇌ ATP + thymidine  (intracellular)
   Genes: SPCG_0997 or MetaCyc_GI38_1007_MONOMER

61. (S)-dihydroorotate:fumarate oxidoreductase, EC 1.3.98.1
   orotate + succinate(2-) ⇌ (S)-dihydroorotate + fumarate(2-)  (intracellular)
   Genes: SPCG_0713 or SPCG_0940

62. (S)-dihydroorotate amidohydrolase, EC 3.5.2.3
   H2O + (S)-dihydroorotate ⇌ H(+) + N-carbamoyl-L-aspartate(2-)  (intracellular)
   Genes: SPCG_1130 or MetaCyc_GI38_1141_MONOMER

63. (S)-dihydroorotate:quinone oxidoreductase, EC 1.3.5.2
   orotate + a quinol ⇌ a quinone + (S)-dihydroorotate  (intracellular)
   Genes: SPCG_0713 or SPCG_0940

64. (S)-dihydroorotate:NAD+ oxidoreductase, EC 1.3.1.14, 1.3.3.2, 1.3.99.11
   H(+) + NADH(2-) + orotate ⇌ (S)-dihydroorotate + NAD(+)  (intracellular)
   Genes: SPCG_0713 or SPCG_0940 or MetaCyc_GI38_948_MONOMER or MetaCyc_GI38_949_MONOMER

65. ATP:CDP phosphotransferase, EC 2.7.4.3, 2.7.4.6
   H(+) + CDP + ATP ⇌ CTP(3-) + ADP  (intracellular)
   Genes: SPCG_1923 or MetaCyc_GI38_1960_MONOMER

66. CTP phosphohydrolase, EC 3.1.3.2, 3.1.3.8, 3.1.4.16, 3.1.4.37, 3.6.1.15, 3.6.1.28, 3.6.1.3, 3.6.1.5, 3.6.1.6, 3.6.1.9, 3.6.3.44, 3.6.4.1, 3.6.4.12, 3.6.4.13, 3.6.4.2, 3.6.4.8, 3.6.4.9
   H2O + CTP(3-) ⇌ H(+) + CDP + phosphate  (intracellular)

67. ATP:CMP phosphotransferase, EC 2.7.4.14, 2.7.4.25, 2.7.4.3
   CDP + ADP ⇌ ATP + CMP  (intracellular)
   Genes: SPCG_1583 or MetaCyc_GI38_1592_MONOMER or MetaCyc_GI38_1596_MONOMER

Genes: SPCG_1117, SPCG_1118, SPCG_0918, SPCG_1583, MetaCyc_GI38_927_MONOMER, MetaCyc_GI38_1592_MONOMER, MetaCyc_GI38_1596_MONOMER, SPCG_1239, SPCG_1240, MetaCyc_GI38_1250_MONOMER, MetaCyc_GI38_1251_MONOMER, SPCG_1241, MetaCyc_GI38_1252_MONOMER, SPCG_1130, MetaCyc_GI38_1141_MONOMER, SPCG_0713, SPCG_0940, SPCG_0654, MetaCyc_GI38_660_MONOMER, SPCG_0553, SPCG_0243, SPCG_0472, SPCG_1711, SPCG_1924, SPCG_1925, SPCG_1926, SPCG_1923, MetaCyc_GI38_1960_MONOMER, SPCG_0473, MetaCyc_GI38_479_MONOMER, SPCG_0695, SPCG_1242, MetaCyc_GI38_701_MONOMER, MetaCyc_GI38_1253_MONOMER, SPCG_1092, MetaCyc_GI38_1103_MONOMER, SPCG_0786, MetaCyc_GI38_26_MONOMER, MetaCyc_GI38_792_MONOMER, MetaCyc_GI38_2102_MONOMER, SPCG_0784, SPCG_1445, SPCG_1548, MetaCyc_GI38_1457_MONOMER, SPCG_0212, SPCG_0728, MetaCyc_GI38_1128_MONOMER, MetaCyc_GI38_1129_MONOMER, SPCG_0002, SPCG_0032, SPCG_0285, SPCG_0714, SPCG_0810, SPCG_0871, SPCG_0910, SPCG_0967, SPCG_0694, SPCG_0021, SPCG_1853, MetaCyc_GI38_27_MONOMER, SPCG_0909, SPCG_0997, MetaCyc_GI38_1007_MONOMER, MetaCyc_GI38_700_MONOMER, SPCG_0774, SPCG_0778, MetaCyc_GI38_790_MONOMER, SPCG_0625, MetaCyc_GI38_631_MONOMER, MetaCyc_GI38_918_MONOMER, SPCG_0653, MetaCyc_GI38_659_MONOMER, MetaCyc_GI38_948_MONOMER, MetaCyc_GI38_949_MONOMER

Subsystem: Pyrimidine metabolism